# Biosynthesis of secondary metabolites - Pseudomonas kribbensis (part 1 of 3)
KEGG pathway pke01110
Organism: Pseudomonas kribbensis (Prokaryotes > Bacteria > other Gammaproteobacteria > Pseudomonas)
Genes are placed on KEGG's reference pathway by orthology. The organism may not use every step.
Only part of this genome's gene assignments is listed here.
Class: Pathway map

Valine/isoleucine biosynthesis, pyruvate => valine / 2-oxobutanoate => isoleucine (module M00019, complete in this genome)
Step 1: Pyruvate <=> (S)-2-Acetolactate. (S)-2-Acetolactate + CO2 <=> 2 Pyruvate (R00226, EC 2.2.1.6). Catalysed by acetolactate synthase I/II/III large subunit: DLD99_22590, DLD99_24360; acetolactate synthase I/III small subunit: DLD99_24355.
Step 2: (S)-2-Acetolactate <=> 3-Hydroxy-3-methyl-2-oxobutanoic acid (R05071, EC 1.1.1.86). Catalysed by ketol-acid reductoisomerase: DLD99_24350.
Step 3: 3-Hydroxy-3-methyl-2-oxobutanoic acid <=> (R)-2,3-Dihydroxy-3-methylbutanoate. (R)-2,3-Dihydroxy-3-methylbutanoate + NADP+ <=> 3-Hydroxy-3-methyl-2-oxobutanoic acid + NADPH + H+ (R04440, EC 1.1.1.86). Catalysed by ketol-acid reductoisomerase: DLD99_24350.
* Alternative to steps 2-3: (S)-2-Acetolactate => (R)-2,3-Dihydroxy-3-methylbutanoate. (R)-2,3-Dihydroxy-3-methylbutanoate + NADP+ <=> (S)-2-Acetolactate + NADPH + H+ (R04439, EC 1.1.1.86). Catalysed by ketol-acid reductoisomerase: DLD99_24350.
Step 4: (R)-2,3-Dihydroxy-3-methylbutanoate <=> 3-Methyl-2-oxobutanoic acid. (R)-2,3-Dihydroxy-3-methylbutanoate <=> 3-Methyl-2-oxobutanoic acid + H2O (R04441, EC 4.2.1.9). Catalysed by dihydroxy-acid dehydratase: DLD99_27280.
Step 5: 3-Methyl-2-oxobutanoic acid <=> L-Valine. L-Valine + 2-Oxoglutarate <=> 3-Methyl-2-oxobutanoic acid + L-Glutamate (R01214, EC 2.6.1.42). Catalysed by branched-chain amino acid aminotransferase: DLD99_17450.
Step 6: New starting compound: 2-Oxobutanoate <=> (S)-2-Aceto-2-hydroxybutanoate. Pyruvate + 2-Oxobutanoate <=> (S)-2-Aceto-2-hydroxybutanoate + CO2 (R08648, EC 2.2.1.6). Catalysed by acetolactate synthase I/II/III large subunit: DLD99_22590, DLD99_24360; acetolactate synthase I/III small subunit: DLD99_24355.
Step 7: (S)-2-Aceto-2-hydroxybutanoate <=> (R)-3-Hydroxy-3-methyl-2-oxopentanoate (R05069, EC 1.1.1.86). Catalysed by ketol-acid reductoisomerase: DLD99_24350.
Step 8: (R)-3-Hydroxy-3-methyl-2-oxopentanoate <=> (R)-2,3-Dihydroxy-3-methylpentanoate. (R)-2,3-Dihydroxy-3-methylpentanoate + NADP+ <=> (R)-3-Hydroxy-3-methyl-2-oxopentanoate + NADPH + H+ (R05068, EC 1.1.1.86). Catalysed by ketol-acid reductoisomerase: DLD99_24350.
Step 9: (R)-2,3-Dihydroxy-3-methylpentanoate <=> (S)-3-Methyl-2-oxopentanoic acid. (R)-2,3-Dihydroxy-3-methylpentanoate <=> (S)-3-Methyl-2-oxopentanoic acid + H2O (R05070, EC 4.2.1.9). Catalysed by dihydroxy-acid dehydratase: DLD99_27280.
Step 10: (S)-3-Methyl-2-oxopentanoic acid <=> L-Isoleucine. L-Isoleucine + 2-Oxoglutarate <=> (S)-3-Methyl-2-oxopentanoic acid + L-Glutamate (R02199, EC 2.6.1.42). Catalysed by branched-chain amino acid aminotransferase: DLD99_17450.

Histidine biosynthesis, PRPP => histidine (module M00026, complete in this genome)
Step 1: 5-Phospho-alpha-D-ribose 1-diphosphate <=> 1-(5-Phospho-D-ribosyl)-ATP. 1-(5-Phospho-D-ribosyl)-ATP + Diphosphate <=> ATP + 5-Phospho-alpha-D-ribose 1-diphosphate (R01071, EC 2.4.2.17). Catalysed by ATP phosphoribosyltransferase: DLD99_04750; ATP phosphoribosyltransferase regulatory subunit: DLD99_02940.
Step 2: 1-(5-Phospho-D-ribosyl)-ATP <=> Phosphoribosyl-AMP. 1-(5-Phospho-D-ribosyl)-ATP + H2O <=> Phosphoribosyl-AMP + Diphosphate (R04035, EC 3.6.1.31). Catalysed by phosphoribosyl-ATP pyrophosphohydrolase: DLD99_02215.
Step 3: Phosphoribosyl-AMP <=> 5-(5-Phospho-D-ribosylaminoformimino)-1-(5-phosphoribosyl)-imidazole-4-carboxamide. Phosphoribosyl-AMP + H2O <=> 5-(5-Phospho-D-ribosylaminoformimino)-1-(5-phosphoribosyl)-imidazole-4-carboxamide (R04037, EC 3.5.4.19). Catalysed by phosphoribosyl-AMP cyclohydrolase: DLD99_02220.
Step 4: 5-(5-Phospho-D-ribosylaminoformimino)-1-(5-phosphoribosyl)-imidazole-4-carboxamide <=> N-(5'-Phospho-D-1'-ribulosylformimino)-5-amino-1-(5''-phospho-D-ribosyl)-4-imidazolecarboxamide (R04640, EC 5.3.1.16). Catalysed by phosphoribosylformimino-5-aminoimidazole carboxamide ribotide isomerase: hisA (DLD99_01935).
Step 5: N-(5'-Phospho-D-1'-ribulosylformimino)-5-amino-1-(5''-phospho-D-ribosyl)-4-imidazolecarboxamide <=> D-erythro-1-(Imidazol-4-yl)glycerol 3-phosphate. N-(5'-Phospho-D-1'-ribulosylformimino)-5-amino-1-(5''-phospho-D-ribosyl)-4-imidazolecarboxamide + L-Glutamine <=> D-erythro-1-(Imidazol-4-yl)glycerol 3-phosphate + 1-(5'-Phosphoribosyl)-5-amino-4-imidazolecarboxamide + L-Glutamate (R04558, EC 4.3.2.10). Catalysed by imidazole glycerol-phosphate synthase subunit HisF: DLD99_01940; imidazole glycerol-phosphate synthase subunit HisH: DLD99_01925.
Step 6: D-erythro-1-(Imidazol-4-yl)glycerol 3-phosphate <=> 3-(Imidazol-4-yl)-2-oxopropyl phosphate. D-erythro-1-(Imidazol-4-yl)glycerol 3-phosphate <=> 3-(Imidazol-4-yl)-2-oxopropyl phosphate + H2O (R03457, EC 4.2.1.19). Catalysed by imidazoleglycerol-phosphate dehydratase: DLD99_01920.
Step 7: 3-(Imidazol-4-yl)-2-oxopropyl phosphate <=> L-Histidinol phosphate. L-Histidinol phosphate + 2-Oxoglutarate <=> 3-(Imidazol-4-yl)-2-oxopropyl phosphate + L-Glutamate (R03243, EC 2.6.1.9). Catalysed by histidinol-phosphate aminotransferase: DLD99_04760, DLD99_20425.
Step 8: L-Histidinol phosphate <=> L-Histidinol. L-Histidinol phosphate + H2O <=> L-Histidinol + Orthophosphate (R03013, EC 3.1.3.15). Catalysed by histidinol-phosphatase: DLD99_09235, DLD99_27380.
Step 9: L-Histidinol <=> L-Histidinal. L-Histidinol + NAD+ <=> L-Histidinal + NADH + H+ (R03012, EC 1.1.1.23). Catalysed by histidinol dehydrogenase: hisD (DLD99_04755).
Step 10: L-Histidinal <=> L-Histidine. L-Histidinal + H2O + NAD+ <=> L-Histidine + NADH + H+ (R01163, EC 1.1.1.23). Catalysed by histidinol dehydrogenase: hisD.

Heme biosynthesis, plants and bacteria, glutamate => heme (module M00121, complete in this genome)
Step 1: L-Glutamate <=> L-Glutamyl-tRNA(Glu). tRNA(Glu) + L-Glutamate + ATP <=> L-Glutamyl-tRNA(Glu) + Diphosphate + AMP (R05578, EC 6.1.1.17). Catalysed by glutamyl-tRNA synthetase: DLD99_10230.
Step 2: L-Glutamyl-tRNA(Glu) <=> (S)-4-Amino-5-oxopentanoate. L-Glutamyl-tRNA(Glu) + NADPH + H+ <=> (S)-4-Amino-5-oxopentanoate + tRNA(Glu) + NADP+ (R04109, EC 1.2.1.70). Catalysed by glutamyl-tRNA reductase: DLD99_24110.
Step 3: (S)-4-Amino-5-oxopentanoate <=> 5-Aminolevulinate. 5-Aminolevulinate <=> (S)-4-Amino-5-oxopentanoate (R02272, EC 5.4.3.8). Catalysed by glutamate-1-semialdehyde 2,1-aminomutase: hemL (DLD99_25175).
Step 4: 5-Aminolevulinate <=> Porphobilinogen. 2 5-Aminolevulinate <=> Porphobilinogen + 2 H2O (R00036, EC 4.2.1.24). Catalysed by porphobilinogen synthase: DLD99_18740, DLD99_27775.
Step 5: Porphobilinogen <=> Hydroxymethylbilane. 4 Porphobilinogen + H2O <=> Hydroxymethylbilane + 4 Ammonia (R00084, EC 2.5.1.61). Catalysed by hydroxymethylbilane synthase: DLD99_27885.
Step 6: Hydroxymethylbilane <=> Uroporphyrinogen III. Hydroxymethylbilane <=> Uroporphyrinogen III + H2O (R03165, EC 4.2.1.75). Catalysed by uroporphyrinogen-III synthase: DLD99_27880.
Step 7: Uroporphyrinogen III <=> Coproporphyrinogen III. Uroporphyrinogen III <=> Coproporphyrinogen III + 4 CO2 (R03197, EC 4.1.1.37). Catalysed by uroporphyrinogen decarboxylase: DLD99_02385.
Step 8: Coproporphyrinogen III <=> Protoporphyrinogen IX. Coproporphyrinogen III + Oxygen <=> Protoporphyrinogen IX + 2 CO2 + 2 H2O (R03220, EC 1.3.3.3). Catalysed by coproporphyrinogen III oxidase: DLD99_00135. Alternatively: Coproporphyrinogen III + 2 S-Adenosyl-L-methionine <=> Protoporphyrinogen IX + 2 CO2 + 2 L-Methionine + 2 5'-Deoxyadenosine (R06895, EC 1.3.98.3). Catalysed by oxygen-independent coproporphyrinogen III oxidase: hemN (DLD99_09920).
Step 9: Protoporphyrinogen IX => Protoporphyrin. Protoporphyrinogen IX + 3 Acceptor <=> Protoporphyrin + 3 Reduced acceptor (R12605, EC 1.3.99.-). Catalysed by protoporphyrinogen IX oxidase: hemJ (DLD99_26050).
Step 10: Protoporphyrin <=> Heme. Protoporphyrin + Fe2+ <=> Heme + 2 H+ (R00310, EC 4.98.1.1). Catalysed by protoporphyrin/coproporphyrin ferrochelatase: DLD99_24015.

Riboflavin biosynthesis, plants and bacteria, GTP => riboflavin/FMN/FAD (module M00125, complete in this genome)
Step 1: GTP <=> 2,5-Diamino-6-(5-phospho-D-ribosylamino)pyrimidin-4(3H)-one. GTP + 4 H2O <=> Formate + 2,5-Diamino-6-(5-phospho-D-ribosylamino)pyrimidin-4(3H)-one + 2 Orthophosphate (R00425, EC 3.5.4.25). Catalysed by GTP cyclohydrolase II: ribA (DLD99_25525); 3,4-dihydroxy 2-butanone 4-phosphate synthase / GTP cyclohydrolase II: DLD99_14715, DLD99_16370, ribB (DLD99_25555).
Step 2: 2,5-Diamino-6-(5-phospho-D-ribosylamino)pyrimidin-4(3H)-one <=> 5-Amino-6-(5'-phosphoribosylamino)uracil. 2,5-Diamino-6-(5-phospho-D-ribosylamino)pyrimidin-4(3H)-one + H2O <=> 5-Amino-6-(5'-phosphoribosylamino)uracil + Ammonia (R03459, EC 3.5.4.26). Catalysed by diaminohydroxyphosphoribosylaminopyrimidine deaminase / 5-amino-6-(5-phosphoribosylamino)uracil reductase: ribD (DLD99_25565).
Step 3: 5-Amino-6-(5'-phosphoribosylamino)uracil <=> 5-Amino-6-(5'-phospho-D-ribitylamino)uracil. 5-Amino-6-(5'-phospho-D-ribitylamino)uracil + NADP+ <=> 5-Amino-6-(5'-phosphoribosylamino)uracil + NADPH + H+ (R03458, EC 1.1.1.193). Catalysed by diaminohydroxyphosphoribosylaminopyrimidine deaminase / 5-amino-6-(5-phosphoribosylamino)uracil reductase: ribD.
Step 4: 5-Amino-6-(5'-phospho-D-ribitylamino)uracil <=> 5-Amino-6-(1-D-ribitylamino)uracil. 5-Amino-6-(5'-phospho-D-ribitylamino)uracil + H2O <=> 5-Amino-6-(1-D-ribitylamino)uracil + Orthophosphate (R07280, EC 3.1.3.104). Catalysed by FMN hydrolase / 5-amino-6-(5-phospho-D-ribitylamino)uracil phosphatase: DLD99_27965.
Step 5: New starting compound: D-Ribulose 5-phosphate <=> L-3,4-Dihydroxybutan-2-one 4-phosphate. D-Ribulose 5-phosphate <=> L-3,4-Dihydroxybutan-2-one 4-phosphate + Formate (R07281, EC 4.1.99.12). Catalysed by 3,4-dihydroxy 2-butanone 4-phosphate synthase / GTP cyclohydrolase II: DLD99_14715, DLD99_16370, ribB.
Step 6: 5-Amino-6-(1-D-ribitylamino)uracil + L-3,4-Dihydroxybutan-2-one 4-phosphate <=> 6,7-Dimethyl-8-(D-ribityl)lumazine. 5-Amino-6-(1-D-ribitylamino)uracil + L-3,4-Dihydroxybutan-2-one 4-phosphate <=> 6,7-Dimethyl-8-(D-ribityl)lumazine + 2 H2O + Orthophosphate (R04457, EC 2.5.1.78). Catalysed by 6,7-dimethyl-8-ribityllumazine synthase: DLD99_21565, DLD99_25550.
Step 7: 6,7-Dimethyl-8-(D-ribityl)lumazine <=> Riboflavin. 2 6,7-Dimethyl-8-(D-ribityl)lumazine <=> Riboflavin + 5-Amino-6-(1-D-ribitylamino)uracil (R00066, EC 2.5.1.9). Catalysed by riboflavin synthase: DLD99_25560.
Step 8: Riboflavin <=> FMN. ATP + Riboflavin <=> ADP + FMN (R00549, EC 2.7.1.26). Catalysed by riboflavin kinase / FMN adenylyltransferase: DLD99_24705.
Step 9: FMN <=> FAD. ATP + FMN <=> Diphosphate + FAD (R00161, EC 2.7.7.2). Catalysed by riboflavin kinase / FMN adenylyltransferase: DLD99_24705.

Ubiquinone biosynthesis, prokaryotes, chorismate (+ polyprenyl-PP) => ubiquinol (module M00117, complete in this genome)
Step 1: Chorismate <=> 4-Hydroxybenzoate. 4-Hydroxybenzoate + Pyruvate <=> Chorismate (R01302, EC 4.1.3.40). Catalysed by chorismate lyase: DLD99_03920, DLD99_28450.
Step 2: 4-Hydroxybenzoate + all-trans-Polyprenyl diphosphate <=> 4-Hydroxy-3-polyprenylbenzoate. all-trans-Polyprenyl diphosphate + 4-Hydroxybenzoate <=> 4-Hydroxy-3-polyprenylbenzoate + Diphosphate (R05000, EC 2.5.1.39). Catalysed by 4-hydroxybenzoate polyprenyltransferase: ubiA (DLD99_28455).
Step 3: 4-Hydroxy-3-polyprenylbenzoate <=> 2-Polyprenylphenol. 2-Polyprenylphenol + CO2 <=> 4-Hydroxy-3-polyprenylbenzoate (R04985, EC 4.1.1.98). Catalysed by 4-hydroxy-3-polyprenylbenzoate decarboxylase: DLD99_27720; flavin prenyltransferase: DLD99_17310, DLD99_25395.
Step 4: 2-Polyprenylphenol <=> 2-Polyprenyl-6-hydroxyphenol. 2-Polyprenylphenol + NADPH + H+ + Oxygen <=> 2-Polyprenyl-6-hydroxyphenol + NADP+ + H2O (R08768, EC 1.14.13.240). Catalysed by 2-polyprenylphenol 6-hydroxylase: DLD99_27635.
Step 5: 2-Polyprenyl-6-hydroxyphenol <=> 2-Polyprenyl-6-methoxyphenol. 2-Polyprenyl-6-hydroxyphenol + S-Adenosyl-L-methionine <=> 2-Polyprenyl-6-methoxyphenol + S-Adenosyl-L-homocysteine (R08769, EC 2.1.1.222). Catalysed by 2-polyprenyl-6-hydroxyphenyl methylase / 3-demethylubiquinone-9 3-methyltransferase: DLD99_20455.
Step 6: 2-Polyprenyl-6-methoxyphenol <=> 2-Methoxy-6-all-trans-polyprenyl-1,4-benzoquinol. Reaction R12658.
Step 7: 2-Methoxy-6-all-trans-polyprenyl-1,4-benzoquinol <=> 5-Methoxy-2-methyl-3-(all-trans-polyprenyl)benzene-1,4-diol. S-Adenosyl-L-methionine + 2-Methoxy-6-all-trans-polyprenyl-1,4-benzoquinol <=> S-Adenosyl-L-homocysteine + 5-Methoxy-2-methyl-3-(all-trans-polyprenyl)benzene-1,4-diol (R09737, EC 2.1.1.201). Catalysed by demethylmenaquinone methyltransferase / 2-methoxy-6-polyprenyl-1,4-benzoquinol methylase: DLD99_02235.
Step 8: 5-Methoxy-2-methyl-3-(all-trans-polyprenyl)benzene-1,4-diol <=> 3-Demethylubiquinol. 5-Methoxy-2-methyl-3-(all-trans-polyprenyl)benzene-1,4-diol + Reduced acceptor + Oxygen <=> 3-Demethylubiquinol + Acceptor + H2O (R12067, EC 1.14.99.60). Catalysed by 3-demethoxyubiquinol 3-hydroxylase: DLD99_26075.
Step 9: 3-Demethylubiquinol <=> Ubiquinol. S-Adenosyl-L-methionine + 3-Demethylubiquinol <=> S-Adenosyl-L-homocysteine + Ubiquinol (R12657, EC 2.1.1.64). Catalysed by 2-polyprenyl-6-hydroxyphenyl methylase / 3-demethylubiquinone-9 3-methyltransferase: DLD99_20455.

Siroheme biosynthesis, glutamyl-tRNA => siroheme (module M00846, complete in this genome)
Step 1: L-Glutamyl-tRNA(Glu) <=> (S)-4-Amino-5-oxopentanoate. Reaction R04109 (DLD99_24110), as in step 2 of module M00121.
Step 2: (S)-4-Amino-5-oxopentanoate <=> 5-Aminolevulinate. Reaction R02272 (hemL), as in step 3 of module M00121.
Step 3: 5-Aminolevulinate <=> Porphobilinogen. Reaction R00036 (DLD99_18740, DLD99_27775), as in step 4 of module M00121.
Step 4: Porphobilinogen <=> Hydroxymethylbilane. Reaction R00084 (DLD99_27885), as in step 5 of module M00121.
Step 5: Hydroxymethylbilane <=> Uroporphyrinogen III. Reaction R03165 (DLD99_27880), as in step 6 of module M00121.
Step 6: Uroporphyrinogen III <=> Precorrin 2. 2 S-Adenosyl-L-methionine + Uroporphyrinogen III <=> 2 S-Adenosyl-L-homocysteine + Precorrin 2 (R03194, EC 2.1.1.107). Catalysed by uroporphyrin-III C-methyltransferase / precorrin-2 dehydrogenase / sirohydrochlorin ferrochelatase: cobA (DLD99_17885); uroporphyrin-III C-methyltransferase: cobA (DLD99_09740); uroporphyrin-III C-methyltransferase: DLD99_27875.
Step 7: Precorrin 2 <=> Sirohydrochlorin. Precorrin 2 + NAD+ <=> Sirohydrochlorin + NADH + H+ (R03947, EC 1.3.1.76). Catalysed by uroporphyrin-III C-methyltransferase / precorrin-2 dehydrogenase / sirohydrochlorin ferrochelatase: cobA.
Step 8: Sirohydrochlorin <=> Siroheme. Siroheme + 2 H+ <=> Fe2+ + Sirohydrochlorin (R02864, EC 4.99.1.4). Catalysed by uroporphyrin-III C-methyltransferase / precorrin-2 dehydrogenase / sirohydrochlorin ferrochelatase: cobA.

Shikimate pathway, phosphoenolpyruvate + erythrose-4P => chorismate (module M00022, complete in this genome)
Step 1: Phosphoenolpyruvate + D-Erythrose 4-phosphate <=> 2-Dehydro-3-deoxy-D-arabino-heptonate 7-phosphate. Phosphoenolpyruvate + D-Erythrose 4-phosphate + H2O <=> 2-Dehydro-3-deoxy-D-arabino-heptonate 7-phosphate + Orthophosphate (R01826, EC 2.5.1.54). Catalysed by 3-deoxy-7-phosphoheptulonate synthase: DLD99_15480, DLD99_20050, DLD99_20140.
Step 2: 2-Dehydro-3-deoxy-D-arabino-heptonate 7-phosphate <=> 3-Dehydroquinate. 2-Dehydro-3-deoxy-D-arabino-heptonate 7-phosphate <=> 3-Dehydroquinate + Orthophosphate (R03083, EC 4.2.3.4). Catalysed by 3-dehydroquinate synthase: DLD99_02355, DLD99_14800.
Step 3: 3-Dehydroquinate <=> 3-Dehydroshikimate. 3-Dehydroquinate <=> 3-Dehydroshikimate + H2O (R03084, EC 4.2.1.10). Catalysed by 3-dehydroquinate dehydratase II: aroQ (DLD99_03450), aroQ (DLD99_24955).
Step 4: 3-Dehydroshikimate <=> Shikimate. Shikimate + NADP+ <=> 3-Dehydroshikimate + NADPH + H+ (R02413, EC 1.1.1.25). Catalysed by shikimate dehydrogenase: DLD99_00140, DLD99_18585.
Step 5: Shikimate <=> Shikimate 3-phosphate. ATP + Shikimate <=> ADP + Shikimate 3-phosphate (R02412, EC 2.7.1.71). Catalysed by shikimate kinase: DLD99_02350.
Step 6: Shikimate 3-phosphate <=> 5-O-(1-Carboxyvinyl)-3-phosphoshikimate. Phosphoenolpyruvate + Shikimate 3-phosphate <=> Orthophosphate + 5-O-(1-Carboxyvinyl)-3-phosphoshikimate (R03460, EC 2.5.1.19). Catalysed by cyclohexadieny/prephenate dehydrogenase / 3-phosphoshikimate 1-carboxyvinyltransferase: DLD99_20420.
Step 7: 5-O-(1-Carboxyvinyl)-3-phosphoshikimate <=> Chorismate. 5-O-(1-Carboxyvinyl)-3-phosphoshikimate <=> Chorismate + Orthophosphate (R01714, EC 4.2.3.5). Catalysed by chorismate synthase: DLD99_09445.

Tryptophan biosynthesis, chorismate => tryptophan (module M00023, complete in this genome)
Step 1: Chorismate <=> Anthranilate. Chorismate + Ammonia <=> Anthranilate + Pyruvate + H2O (R00985, EC 4.1.3.27). Catalysed by anthranilate synthase component I: DLD99_26120; anthranilate synthase component II: DLD99_26110. Alternatively: Chorismate + L-Glutamine <=> Anthranilate + Pyruvate + L-Glutamate (R00986, EC 4.1.3.27). Catalysed by anthranilate synthase component I: DLD99_26120; anthranilate synthase component II: DLD99_26110.
Step 2: Anthranilate <=> N-(5-Phospho-D-ribosyl)anthranilate. N-(5-Phospho-D-ribosyl)anthranilate + Diphosphate <=> Anthranilate + 5-Phospho-alpha-D-ribose 1-diphosphate (R01073, EC 2.4.2.18). Catalysed by anthranilate phosphoribosyltransferase: trpD (DLD99_26105).
Step 3: N-(5-Phospho-D-ribosyl)anthranilate <=> 1-(2-Carboxyphenylamino)-1-deoxy-D-ribulose 5-phosphate (R03509, EC 5.3.1.24). Catalysed by phosphoribosylanthranilate isomerase: DLD99_10330.
Step 4: 1-(2-Carboxyphenylamino)-1-deoxy-D-ribulose 5-phosphate <=> Indoleglycerol phosphate. 1-(2-Carboxyphenylamino)-1-deoxy-D-ribulose 5-phosphate <=> Indoleglycerol phosphate + CO2 + H2O (R03508, EC 4.1.1.48). Catalysed by indole-3-glycerol phosphate synthase: DLD99_26100.
Step 5: Indoleglycerol phosphate <=> L-Tryptophan. L-Serine + Indoleglycerol phosphate <=> L-Tryptophan + D-Glyceraldehyde 3-phosphate + H2O (R02722, EC 4.2.1.20). Catalysed by tryptophan synthase alpha chain: DLD99_00540; tryptophan synthase beta chain: trpB (DLD99_00535).

Threonine biosynthesis, aspartate => homoserine => threonine (module M00018, complete in this genome)
Step 1: L-Aspartate <=> 4-Phospho-L-aspartate. ATP + L-Aspartate <=> ADP + 4-Phospho-L-aspartate (R00480, EC 2.7.2.4). Catalysed by aspartate kinase: DLD99_21550.
Step 2: 4-Phospho-L-aspartate <=> L-Aspartate 4-semialdehyde. L-Aspartate 4-semialdehyde + Orthophosphate + NADP+ <=> 4-Phospho-L-aspartate + NADPH + H+ (R02291, EC 1.2.1.11). Catalysed by aspartate-semialdehyde dehydrogenase: asd (DLD99_10310).
Step 3: L-Aspartate 4-semialdehyde <=> L-Homoserine. L-Homoserine + NAD+ <=> L-Aspartate 4-semialdehyde + NADH + H+ (R01773, EC 1.1.1.3). Catalysed by homoserine dehydrogenase: DLD99_05500, DLD99_06050. Alternatively: L-Homoserine + NADP+ <=> L-Aspartate 4-semialdehyde + NADPH + H+ (R01775, EC 1.1.1.3). Catalysed by homoserine dehydrogenase: DLD99_05500, DLD99_06050.
Step 4: L-Homoserine <=> O-Phospho-L-homoserine. ATP + L-Homoserine <=> ADP + O-Phospho-L-homoserine (R01771, EC 2.7.1.39). Catalysed by phosphoserine / homoserine phosphotransferase: thrH (DLD99_09630); homoserine kinase type II: DLD99_00315.
Step 5: O-Phospho-L-homoserine <=> L-Threonine. O-Phospho-L-homoserine + H2O <=> L-Threonine + Orthophosphate (R01466, EC 4.2.3.1). Catalysed by threonine synthase: DLD99_05505, DLD99_06085.

Leucine biosynthesis, 2-oxoisovalerate => 2-oxoisocaproate (module M00432, complete in this genome)
Step 1: 3-Methyl-2-oxobutanoic acid + Acetyl-CoA <=> alpha-Isopropylmalate. alpha-Isopropylmalate + CoA <=> Acetyl-CoA + 3-Methyl-2-oxobutanoic acid + H2O (R01213, EC 2.3.3.13). Catalysed by 2-isopropylmalate synthase: leuA (DLD99_23325).
Step 2: alpha-Isopropylmalate <=> (2R,3S)-3-Isopropylmalate. alpha-Isopropylmalate <=> 2-Isopropylmaleate + H2O (R03968, EC 4.2.1.33). Catalysed by 3-isopropylmalate/(R)-2-methylmalate dehydratase large subunit: leuC (DLD99_10290), leuC (DLD99_12570); 3-isopropylmalate/(R)-2-methylmalate dehydratase small subunit: leuD (DLD99_10295), leuD (DLD99_12565). Then: (2R,3S)-3-Isopropylmalate <=> 2-Isopropylmaleate + H2O (R04001, EC 4.2.1.33). Catalysed by 3-isopropylmalate/(R)-2-methylmalate dehydratase large subunit: leuC; 3-isopropylmalate/(R)-2-methylmalate dehydratase small subunit: leuD.
Step 3: (2R,3S)-3-Isopropylmalate => 4-Methyl-2-oxopentanoate. (2R,3S)-3-Isopropylmalate + NAD+ <=> (2S)-2-Isopropyl-3-oxosuccinate + NADH + H+ (R04426, EC 1.1.1.85). Catalysed by 3-isopropylmalate dehydrogenase: leuB (DLD99_10305). Then: 4-Methyl-2-oxopentanoate + CO2 <=> (2S)-2-Isopropyl-3-oxosuccinate (R01652). Non-enzymatic.

dTDP-L-Rha biosynthesis, Glc-1P => dTDP-L-Rha (module M00793, complete in this genome)
Step 1: D-Glucose 1-phosphate <=> dTDP-glucose. dTTP + D-Glucose 1-phosphate <=> Diphosphate + dTDP-glucose (R02328, EC 2.7.7.24). Catalysed by glucose-1-phosphate thymidylyltransferase: rfbA (DLD99_03880), rfbA (DLD99_20380).
Step 2: dTDP-glucose <=> dTDP-4-oxo-6-deoxy-D-glucose. dTDP-glucose <=> dTDP-4-oxo-6-deoxy-D-glucose + H2O (R06513, EC 4.2.1.46). Catalysed by dTDP-glucose 4,6-dehydratase: rfbB (DLD99_03875), rfbB (DLD99_20390).
Step 3: dTDP-4-oxo-6-deoxy-D-glucose <=> dTDP-4-dehydro-beta-L-rhamnose (R06514, EC 5.1.3.13). Catalysed by dTDP-4-dehydrorhamnose 3,5-epimerase: rfbC (DLD99_01475), rfbC (DLD99_08315).
Step 4: dTDP-4-dehydro-beta-L-rhamnose <=> dTDP-L-rhamnose. dTDP-L-rhamnose + NADP+ <=> dTDP-4-dehydro-beta-L-rhamnose + NADPH + H+ (R02777, EC 1.1.1.133). Catalysed by dTDP-4-dehydrorhamnose reductase: DLD99_20385, DLD99_25645.

Phenylalanine biosynthesis, chorismate => phenylpyruvate => phenylalanine (module M00024, complete in this genome)
Step 1: Chorismate <=> Prephenate (R01715, EC 5.4.99.5). Catalysed by chorismate mutase: DLD99_17690; chorismate mutase / prephenate dehydratase: DLD99_20430.
Step 2: Prephenate <=> Phenylpyruvate. Prephenate <=> Phenylpyruvate + H2O + CO2 (R01373, EC 4.2.1.51, 4.2.1.91). Catalysed by cyclohexadienyl dehydratase: DLD99_19065; chorismate mutase / prephenate dehydratase: DLD99_20430.
Step 3: Phenylpyruvate <=> L-Phenylalanine. L-Phenylalanine + 2-Oxoglutarate <=> Phenylpyruvate + L-Glutamate (R00694, EC 2.6.1.1, 2.6.1.57, 2.6.1.9). Catalysed by aspartate aminotransferase: DLD99_08235; histidinol-phosphate aminotransferase: DLD99_04760, DLD99_20425; aromatic-amino-acid transaminase: DLD99_10210.

Tyrosine biosynthesis, chorismate => arogenate => tyrosine (module M00040, complete in this genome)
Step 1: Chorismate <=> Prephenate. Reaction R01715 (DLD99_17690, DLD99_20430), as in step 1 of module M00024.
Step 2: Prephenate <=> L-Arogenate. Oxaloacetate + L-Arogenate <=> L-Aspartate + Prephenate (R01731, EC 2.6.1.57). Catalysed by aromatic-amino-acid transaminase: DLD99_10210.
Step 3: L-Arogenate <=> L-Tyrosine. L-Arogenate + NAD+ <=> L-Tyrosine + CO2 + NADH + H+ (R00732, EC 1.3.1.43). Catalysed by cyclohexadieny/prephenate dehydrogenase / 3-phosphoshikimate 1-carboxyvinyltransferase: DLD99_20420.

Cysteine biosynthesis, serine => cysteine (module M00021, complete in this genome)
Step 1: L-Serine <=> O-Acetyl-L-serine. L-Serine + Acetyl-CoA <=> O-Acetyl-L-serine + CoA (R00586, EC 2.3.1.30). Catalysed by serine O-acetyltransferase: DLD99_01245, cysE (DLD99_23425).
Step 2: O-Acetyl-L-serine + Hydrogen sulfide <=> L-Cysteine. O-Acetyl-L-serine + Hydrogen sulfide <=> L-Cysteine + Acetate (R00897, EC 2.5.1.47). Catalysed by cysteine synthase: cysK (DLD99_07810).

C5 isoprenoid biosynthesis, non-mevalonate pathway (module M00096, partly present)
Step 1: D-Glyceraldehyde 3-phosphate + Pyruvate <=> 1-Deoxy-D-xylulose 5-phosphate. Pyruvate + D-Glyceraldehyde 3-phosphate <=> 1-Deoxy-D-xylulose 5-phosphate + CO2 (R05636, EC 2.2.1.7). Catalysed by 1-deoxy-D-xylulose-5-phosphate synthase: DLD99_25505.
Step 2: 1-Deoxy-D-xylulose 5-phosphate <=> 2-C-Methyl-D-erythritol 4-phosphate. 2-C-Methyl-D-erythritol 4-phosphate + NADP+ <=> 1-Deoxy-D-xylulose 5-phosphate + NADPH + H+ (R05688, EC 1.1.1.267). Catalysed by 1-deoxy-D-xylulose-5-phosphate reductoisomerase: DLD99_06295.
Step 3: 2-C-Methyl-D-erythritol 4-phosphate <=> 4-(Cytidine 5'-diphospho)-2-C-methyl-D-erythritol. 2-C-Methyl-D-erythritol 4-phosphate + CTP <=> 4-(Cytidine 5'-diphospho)-2-C-methyl-D-erythritol + Diphosphate (R05633, EC 2.7.7.60). Catalysed by 2-C-methyl-D-erythritol 4-phosphate cytidylyltransferase: DLD99_06375.
Step 4: 4-(Cytidine 5'-diphospho)-2-C-methyl-D-erythritol <=> 2-Phospho-4-(cytidine 5'-diphospho)-2-C-methyl-D-erythritol. 4-(Cytidine 5'-diphospho)-2-C-methyl-D-erythritol + ATP <=> 2-Phospho-4-(cytidine 5'-diphospho)-2-C-methyl-D-erythritol + ADP (R05634, EC 2.7.1.148). Catalysed by 4-diphosphocytidyl-2-C-methyl-D-erythritol kinase: DLD99_24125.
Step 5: 2-Phospho-4-(cytidine 5'-diphospho)-2-C-methyl-D-erythritol <=> 2-C-Methyl-D-erythritol 2,4-cyclodiphosphate. 2-Phospho-4-(cytidine 5'-diphospho)-2-C-methyl-D-erythritol <=> 2-C-Methyl-D-erythritol 2,4-cyclodiphosphate + CMP (R05637, EC 4.6.1.12). Catalysed by 2-C-methyl-D-erythritol 2,4-cyclodiphosphate synthase: DLD99_06395.
Step 6: 2-C-Methyl-D-erythritol 2,4-cyclodiphosphate <=> 1-Hydroxy-2-methyl-2-butenyl 4-diphosphate. 2-C-Methyl-D-erythritol 2,4-cyclodiphosphate + 2 Reduced ferredoxin <=> 1-Hydroxy-2-methyl-2-butenyl 4-diphosphate + H2O + 2 Oxidized ferredoxin (R08689, EC 1.17.7.1). Catalysed by (E)-4-hydroxy-3-methylbut-2-enyl-diphosphate synthase: DLD99_23360. Alternatively: 1-Hydroxy-2-methyl-2-butenyl 4-diphosphate + H2O + Oxidized flavodoxin <=> 2-C-Methyl-D-erythritol 2,4-cyclodiphosphate + Reduced flavodoxin (R10859, EC 1.17.7.3). Catalysed by (E)-4-hydroxy-3-methylbut-2-enyl-diphosphate synthase: DLD99_23360.
Step 7: 1-Hydroxy-2-methyl-2-butenyl 4-diphosphate <=> Isopentenyl diphosphate. 1-Hydroxy-2-methyl-2-butenyl 4-diphosphate + 2 Reduced ferredoxin + 2 H+ <=> Isopentenyl diphosphate + 2 Oxidized ferredoxin + H2O (R05884, EC 1.17.7.4). Catalysed by 4-hydroxy-3-methylbut-2-en-1-yl diphosphate reductase: DLD99_24685.
Step 8: Isopentenyl diphosphate <=> Dimethylallyl diphosphate. Reaction R01123.

Lysine biosynthesis, DAP aminotransferase pathway, aspartate => lysine (module M00527, partly present)
Step 1: L-Aspartate <=> 4-Phospho-L-aspartate. Reaction R00480 (DLD99_21550), as in step 1 of module M00018.
Step 2: 4-Phospho-L-aspartate <=> L-Aspartate 4-semialdehyde. Reaction R02291 (asd), as in step 2 of module M00018.
Step 3: L-Aspartate 4-semialdehyde <=> (2S,4S)-4-Hydroxy-2,3,4,5-tetrahydrodipicolinate. L-Aspartate 4-semialdehyde + Pyruvate <=> (2S,4S)-4-Hydroxy-2,3,4,5-tetrahydrodipicolinate + H2O (R10147, EC 4.3.3.7). Catalysed by 4-hydroxy-tetrahydrodipicolinate synthase: DLD99_06035, dapA (DLD99_06100), DLD99_07275, DLD99_07600, DLD99_12815.
Step 4: (2S,4S)-4-Hydroxy-2,3,4,5-tetrahydrodipicolinate <=> 2,3,4,5-Tetrahydrodipicolinate. 2,3,4,5-Tetrahydrodipicolinate + NAD+ + H2O <=> (2S,4S)-4-Hydroxy-2,3,4,5-tetrahydrodipicolinate + NADH + H+ (R04198, EC 1.17.1.8). Catalysed by 4-hydroxy-tetrahydrodipicolinate reductase: DLD99_04185. Alternatively: 2,3,4,5-Tetrahydrodipicolinate + NADP+ + H2O <=> (2S,4S)-4-Hydroxy-2,3,4,5-tetrahydrodipicolinate + NADPH + H+ (R04199, EC 1.17.1.8). Catalysed by 4-hydroxy-tetrahydrodipicolinate reductase: DLD99_04185.
Step 5: 2,3,4,5-Tetrahydrodipicolinate <=> LL-2,6-Diaminoheptanedioate. Reaction R07613.
Step 6: LL-2,6-Diaminoheptanedioate <=> meso-2,6-Diaminoheptanedioate (R02735, EC 5.1.1.7). Catalysed by diaminopimelate epimerase: DLD99_18885, DLD99_27950.
Step 7: meso-2,6-Diaminoheptanedioate <=> L-Lysine. meso-2,6-Diaminoheptanedioate <=> L-Lysine + CO2 (R00451, EC 4.1.1.20). Catalysed by diaminopimelate decarboxylase: DLD99_12395, lysA (DLD99_27945).

Glyoxylate cycle (module M00012, partly present)
Step 1: Acetyl-CoA + Oxaloacetate <=> Citrate. Citrate + CoA <=> Acetyl-CoA + H2O + Oxaloacetate (R00351, EC 2.3.3.1, 2.3.3.5). Catalysed by citrate synthase: gltA (DLD99_08830); 2-methylcitrate synthase: DLD99_09665.
Step 2: Citrate <=> cis-Aconitate. Citrate <=> cis-Aconitate + H2O (R01325, EC 4.2.1.3). Catalysed by aconitate hydratase 2 / 2-methylisocitrate dehydratase: acnB (DLD99_17130); aconitate hydratase A / 2-methylisocitrate dehydratase: acnA (DLD99_19440).
